# Peroxisome - Desulfurococcus amylolyticus DSM 16532
KEGG pathway dfd04146
Organism: Desulfurococcus amylolyticus DSM 16532 (Prokaryotes > Archaea > Thermoproteota > Desulfurococcus)
Genes are placed on KEGG's reference pathway by orthology. The organism may not use every step.
Class: Cellular Processes > Transport and catabolism

Genes:
  Desfe_0207: mevalonate kinase [K00869; EC 2.7.1.36]
  Desfe_1253: aminotransferase class V [K00830; EC 2.6.1.44, 2.6.1.45, 2.6.1.51]
